Pathway: Metabolic pathways - Ursus maritimus (polar bear) (part 11 of 15)
KEGG pathway umr01100
Organism: Ursus maritimus (polar bear) (Eukaryotes > Animals > Mammals > Carnivora)
Genes are placed on KEGG's reference pathway by orthology. The organism may not use every step.

## Further reactions
  Dehydroepiandrosterone <=> Dehydroepiandrosterone sulfate. Dehydroepiandrosterone sulfate + H2O <=> Dehydroepiandrosterone + Sulfate (R03404, EC 3.1.6.2). Catalysed by steryl-sulfatase: STS.
  Dehydroepiandrosterone <=> Dehydroepiandrosterone sulfate. 3'-Phosphoadenylyl sulfate + Dehydroepiandrosterone <=> Adenosine 3',5'-bisphosphate + Dehydroepiandrosterone sulfate (R03405, EC 2.8.2.2). Catalysed by alcohol sulfotransferase: SULT2B1.
  Estrone <=> Estrone 3-sulfate. 3'-Phosphoadenylyl sulfate + Estrone <=> Adenosine 3',5'-bisphosphate + Estrone 3-sulfate (R02350, EC 2.8.2.4). Catalysed by estrone sulfotransferase: 103656321.
  Estrone <=> Estradiol-17beta. Estradiol-17beta + NAD+ <=> Estrone + NADH + H+ (R02352, EC 1.1.1.51, 1.1.1.62). Catalysed by 17beta-estradiol 17-dehydrogenase: HSD17B1 (103672576); aldo-keto reductase family 1 member C3: 103676234; 17beta-estradiol 17-dehydrogenase / very-long-chain 3-oxoacyl-CoA reductase: HSD17B12 (103672348); 17beta-estradiol 17-dehydrogenase / 3alpha(17beta)-hydroxysteroid dehydrogenase (NAD+): HSD17B2; 17beta-estradiol 17-dehydrogenase / all-trans-retinol dehydrogenase (NAD+) / 3alpha(17beta)-hydroxysteroid dehydrogenase (NAD+): HSD17B6; 17beta-estradiol 17-dehydrogenase / 3alpha(17beta)-hydroxysteroid dehydrogenase (NAD+) / 3-oxoacyl-[acyl-carrier protein] reductase alpha subunit: HSD17B8; 17beta-estradiol 17-dehydrogenase / 3beta-hydroxysteroid 3-dehydrogenase: HSD17B7.
  Estradiol-17beta <=> 19-Oxotestosterone. 19-Oxotestosterone + Oxygen + [Reduced NADPH---hemoprotein reductase] <=> Estradiol-17beta + Formate + [Oxidized NADPH---hemoprotein reductase] + H2O (R03087, EC 1.14.14.14). Catalysed by aromatase: 103676745.
  19-Oxotestosterone <=> 19-Hydroxytestosterone. 19-Hydroxytestosterone + [Reduced NADPH---hemoprotein reductase] + Oxygen <=> 19-Oxotestosterone + [Oxidized NADPH---hemoprotein reductase] + 2 H2O (R04761, EC 1.14.14.14). Catalysed by aromatase: 103676745.
  19-Hydroxytestosterone <=> Testosterone. Testosterone + [Reduced NADPH---hemoprotein reductase] + Oxygen <=> 19-Hydroxytestosterone + [Oxidized NADPH---hemoprotein reductase] + H2O (R02501, EC 1.14.14.14). Catalysed by aromatase: 103676745.
  Testosterone <=> Androstenediol. Testosterone + H+ + NADH <=> Androstenediol + NAD+ (R02499, EC 1.1.1.145, 5.3.3.1). Catalysed by 3beta-hydroxy-Delta5-steroid dehydrogenase / steroid Delta-isomerase: 103677123.
  Androstenediol <=> Dehydroepiandrosterone. Androstenediol + NAD+ <=> Dehydroepiandrosterone + NADH + H+ (R03406, EC 1.1.1.51). Catalysed by aldo-keto reductase family 1 member C3: 103676234.
  Androstenediol <=> Dehydroepiandrosterone. Androstenediol + NADP+ <=> Dehydroepiandrosterone + NADPH + H+ (R03407, EC 1.1.1.51). Catalysed by aldo-keto reductase family 1 member C3: 103676234.
  Estradiol-17beta <=> Estriol. Estradiol-17beta + H+ + Oxygen + NADPH <=> Estriol + NADP+ + H2O (R03089, EC 1.14.14.1). Catalysed by cytochrome P450 family 1 subfamily A1: 103678992.
  Estriol <=> 16alpha-Hydroxyestrone. Estriol + NAD+ <=> 16alpha-Hydroxyestrone + NADH + H+ (R04681, EC 1.1.1.62). Catalysed by 17beta-estradiol 17-dehydrogenase: HSD17B1; 17beta-estradiol 17-dehydrogenase / very-long-chain 3-oxoacyl-CoA reductase: HSD17B12; 17beta-estradiol 17-dehydrogenase / 3alpha(17beta)-hydroxysteroid dehydrogenase (NAD+): HSD17B2; 17beta-estradiol 17-dehydrogenase / all-trans-retinol dehydrogenase (NAD+) / 3alpha(17beta)-hydroxysteroid dehydrogenase (NAD+): HSD17B6; 17beta-estradiol 17-dehydrogenase / 3alpha(17beta)-hydroxysteroid dehydrogenase (NAD+) / 3-oxoacyl-[acyl-carrier protein] reductase alpha subunit: HSD17B8; 17beta-estradiol 17-dehydrogenase / 3beta-hydroxysteroid 3-dehydrogenase: HSD17B7.
  Estriol <=> 16alpha-Hydroxyestrone. Estriol + NADP+ <=> 16alpha-Hydroxyestrone + NADPH + H+ (R04682, EC 1.1.1.62). Catalysed by 17beta-estradiol 17-dehydrogenase: HSD17B1; 17beta-estradiol 17-dehydrogenase / very-long-chain 3-oxoacyl-CoA reductase: HSD17B12; 17beta-estradiol 17-dehydrogenase / 3alpha(17beta)-hydroxysteroid dehydrogenase (NAD+): HSD17B2; 17beta-estradiol 17-dehydrogenase / all-trans-retinol dehydrogenase (NAD+) / 3alpha(17beta)-hydroxysteroid dehydrogenase (NAD+): HSD17B6; 17beta-estradiol 17-dehydrogenase / 3alpha(17beta)-hydroxysteroid dehydrogenase (NAD+) / 3-oxoacyl-[acyl-carrier protein] reductase alpha subunit: HSD17B8; 17beta-estradiol 17-dehydrogenase / 3beta-hydroxysteroid 3-dehydrogenase: HSD17B7.
  Estrone <=> Estradiol-17beta. Estradiol-17beta + NADP+ <=> Estrone + NADPH + H+ (R02353, EC 1.1.1.51, 1.1.1.62). Catalysed by 17beta-estradiol 17-dehydrogenase: HSD17B1; aldo-keto reductase family 1 member C3: 103676234; 17beta-estradiol 17-dehydrogenase / very-long-chain 3-oxoacyl-CoA reductase: HSD17B12; 17beta-estradiol 17-dehydrogenase / 3alpha(17beta)-hydroxysteroid dehydrogenase (NAD+): HSD17B2; 17beta-estradiol 17-dehydrogenase / all-trans-retinol dehydrogenase (NAD+) / 3alpha(17beta)-hydroxysteroid dehydrogenase (NAD+): HSD17B6; 17beta-estradiol 17-dehydrogenase / 3alpha(17beta)-hydroxysteroid dehydrogenase (NAD+) / 3-oxoacyl-[acyl-carrier protein] reductase alpha subunit: HSD17B8; 17beta-estradiol 17-dehydrogenase / 3beta-hydroxysteroid 3-dehydrogenase: HSD17B7.
  Estrone <=> 16alpha-Hydroxyestrone. Estrone + H+ + Oxygen + NADPH <=> 16alpha-Hydroxyestrone + NADP+ + H2O (R02356, EC 1.14.14.1). Catalysed by cytochrome P450 family 3 subfamily A: 103669994, 103669998, 103669999.
  Thymidine <=> dTMP. ATP + Thymidine <=> ADP + dTMP (R01567, EC 2.7.1.21). Catalysed by thymidine kinase: TK1 (103665962), TK2 (103673686).
  dTMP <=> dTDP. dTDP + H2O <=> dTMP + Orthophosphate (R02092, EC 3.6.1.5). Catalysed by apyrase: ENTPD1, ENTPD8, ENTPD3.
  dTDP <=> dTTP. dTTP + H2O <=> dTDP + Orthophosphate (R02095, EC 3.6.1.5). Catalysed by apyrase: ENTPD1, ENTPD8, ENTPD3.
  dTTP <=> dTMP. dTTP + H2O <=> dTMP + Diphosphate (R11323, EC 3.6.1.9, 3.6.1.-). Catalysed by ectonucleotide pyrophosphatase/phosphodiesterase family member 1/3: ENPP3, ENPP1; putative bifunctional nucleoside triphosphate pyrophosphatase / methyltransferase: ASMTL.
  Thymidine <=> dTMP. dTMP + H2O <=> Thymidine + Orthophosphate (R01569, EC 3.1.3.5, 3.1.3.89). Catalysed by 5'-nucleotidase: NT5M, NT5C, NT5C1A, NT5C1B, NT5DC4, NT5C2; 5'-deoxynucleotidase: HDDC2; 5'-nucleotidase: NT5E.
  iGb3-Cer + UDP-N-acetyl-D-galactosamine <=> iGb4-Cer. UDP-N-acetyl-D-galactosamine + iGb3-Cer <=> UDP + iGb4-Cer (R11321, EC 2.4.1.79). Catalysed by galactosylgalactosylglucosylceramide beta-D-acetylgalactosaminyltransferase: B3GALNT1.
  iGb4-Cer + UDP-N-acetyl-D-galactosamine <=> (Gal)2 (GalNAc)2 (Glc)1 (Cer)1. UDP-N-acetyl-D-galactosamine + iGb4-Cer <=> UDP + G02977 (R11322, EC 2.4.1.88). Catalysed by globoside alpha-N-acetylgalactosaminyltransferase: GBGT1 (103670247).
  Thomsen-Friedenreich antigen <=> Sialyl T antigen. CMP-N-acetylneuraminate + Thomsen-Friedenreich antigen <=> CMP + Sialyl T antigen (R05913, EC 2.4.3.4). Catalysed by beta-galactoside alpha-2,3-sialyltransferase (sialyltransferase 4A): ST3GAL1 (103656747); beta-galactoside alpha-2,3-sialyltransferase (sialyltransferase 4B): ST3GAL2 (103673572).
  Sialyl T antigen <=> (Gal)1 (GalNAc)1 (Neu5Ac)2 (Ser/Thr)1. CMP-N-acetylneuraminate + Sialyl T antigen <=> CMP + G00027 (R05914, EC 2.4.3.3, 2.4.3.7). Catalysed by N-acetylgalactosaminide alpha-2,6-sialyltransferase (sialyltransferase 7C): ST6GALNAC3 (103662994); N-acetylgalactosaminide alpha-2,6-sialyltransferase (sialyltransferase 7D): ST6GALNAC4 (103670294); alpha-N-acetylgalactosaminide alpha-2,6-sialyltransferase (sialyltransferase 7A): ST6GALNAC1 (103665769); alpha-N-acetylgalactosaminide alpha-2,6-sialyltransferase (sialyltransferase 7B): ST6GALNAC2 (103665953).
  (GalNAc)1 (GlcNAc)1 (Ser/Thr)1 <=> (Gal)1 (GalNAc)1 (GlcNAc)1 (Ser/Thr)1. UDP-D-galactose + G00031 <=> UDP + G00032 (R07628, EC 2.4.1.-). Catalysed by beta-1,4-galactosyltransferase 5: B4GALT5.
  Biotin <=> Biotinyl-5'-AMP. ATP + Biotin <=> Diphosphate + Biotinyl-5'-AMP (R01074, EC 6.3.4.10, 6.3.4.11, 6.3.4.15, 6.3.4.9). Catalysed by biotin---protein ligase: HLCS (103673150).
  Biotinyl-5'-AMP <=> Holo-[carboxylase]. Biotinyl-5'-AMP + Apo-[carboxylase] <=> AMP + Holo-[carboxylase] (R05145, EC 6.3.4.10, 6.3.4.11, 6.3.4.15, 6.3.4.9). Catalysed by biotin---protein ligase: HLCS.
  HCO3- <=> CO2. HCO3- + H+ <=> CO2 + H2O (R10092, EC 4.2.1.1). Catalysed by carbonic anhydrase: CA13 (103661395), 103661396, CA3 (103661397), CA6 (103666681), CA9 (103667081), CA14 (103667558), CA5B (103668147), 103669302, CA7 (103673736), CA5A (103673842), CA8 (103677460), CA12 (103679170); carbonic anhydrase 2: CA2 (103661462); carbonic anhydrase 4: CA4 (103667321).
  Starch <=> alpha-D-Glucose. Starch + H2O <=> D-Glucose + Starch (R01790, EC 3.2.1.3). Catalysed by maltase-glucoamylase: MGAM, 103669102.
  Starch <=> Dextrin. Starch <=> Dextrin + Maltose (R02112, EC 3.2.1.1). Catalysed by alpha-amylase: 103669312, 103669314.
  Maltodextrin <=> Maltose. Maltodextrin + H2O <=> Maltose (R11262, EC 3.2.1.1). Catalysed by alpha-amylase: 103669312, 103669314.
  Maltose <=> D-Glucose. Maltose + H2O <=> 2 D-Glucose (R00028, EC 3.2.1.20). Catalysed by maltase-glucoamylase: MGAM, 103669102; lysosomal alpha-glucosidase: GAA; neutral alpha-glucosidase C: GANC.
  S-Adenosyl-L-homocysteine <=> S-Adenosyl-L-methionine. S-Adenosyl-L-methionine + Glycine <=> S-Adenosyl-L-homocysteine + Sarcosine (R00367, EC 2.1.1.20). Catalysed by glycine N-methyltransferase: GNMT (103664079).
  6-Pyruvoyltetrahydropterin <=> 6-Lactoyl-5,6,7,8-tetrahydropterin. 6-Lactoyl-5,6,7,8-tetrahydropterin + NADP+ <=> 6-Pyruvoyltetrahydropterin + NADPH + H+ (R04285, EC 1.1.1.184, 1.1.1.21). Catalysed by aldehyde reductase: AKR1B1; carbonyl reductase 1: 103673139, 103673143, 103673144, 103673226, 103673228.
  6-Lactoyl-5,6,7,8-tetrahydropterin <=> Tetrahydrobiopterin. Tetrahydrobiopterin + NADP+ <=> 6-Lactoyl-5,6,7,8-tetrahydropterin + NADPH + H+ (R01813, EC 1.1.1.153). Catalysed by sepiapterin reductase: SPR.
  Tetrahydrobiopterin <=> Dihydrobiopterin. Dihydrobiopterin + NADH + H+ <=> Tetrahydrobiopterin + NAD+ (R01793, EC 1.5.1.34). Catalysed by dihydropteridine reductase: QDPR (103658324).
  7,8-Dihydrobiopterin <=> Sepiapterin. 7,8-Dihydrobiopterin + NADP+ <=> Sepiapterin + NADPH + H+ (R02975, EC 1.1.1.153, 1.1.1.184). Catalysed by sepiapterin reductase: SPR; carbonyl reductase 1: 103673139, 103673143, 103673144, 103673226, 103673228.
  Tetrahydrobiopterin <=> Dihydrobiopterin. Dihydrobiopterin + NADPH + H+ <=> Tetrahydrobiopterin + NADP+ (R01794, EC 1.5.1.34). Catalysed by dihydropteridine reductase: QDPR.
  Tetrahydrobiopterin <=> 4a-Hydroxytetrahydrobiopterin. L-Phenylalanine + Tetrahydrobiopterin + Oxygen <=> L-Tyrosine + 4a-Hydroxytetrahydrobiopterin (R07211, EC 1.14.16.1). Catalysed by phenylalanine-4-hydroxylase: PAH.
  4a-Hydroxytetrahydrobiopterin <=> Dihydrobiopterin. 4a-Hydroxytetrahydrobiopterin <=> Dihydrobiopterin + H2O (R04734, EC 4.2.1.96). Catalysed by 4a-hydroxytetrahydrobiopterin dehydratase: PCBD2 (103663958), PCBD1 (103667798).
  Tetrahydrobiopterin <=> 4a-Hydroxytetrahydrobiopterin. L-Tyrosine + Tetrahydrobiopterin + Oxygen <=> 3,4-Dihydroxy-L-phenylalanine + 4a-Hydroxytetrahydrobiopterin (R07212, EC 1.14.16.2). Catalysed by tyrosine 3-monooxygenase: TH.
  Tetrahydrobiopterin <=> 4a-Hydroxytetrahydrobiopterin. L-Tryptophan + Tetrahydrobiopterin + Oxygen <=> 5-Hydroxy-L-tryptophan + 4a-Hydroxytetrahydrobiopterin (R07213, EC 1.14.16.4). Catalysed by tryptophan 5-monooxygenase: TPH2, TPH1.
  Tetrahydrobiopterin <=> 6-(1'-Hydroxy-2'-oxopropyl)-tetrahydropterin. Tetrahydrobiopterin + NADP+ <=> 6-(1'-Hydroxy-2'-oxopropyl)-tetrahydropterin + NADPH + H+ (R11764, EC 1.1.1.21). Catalysed by aldehyde reductase: AKR1B1.
  6-(1'-Hydroxy-2'-oxopropyl)-tetrahydropterin <=> 6-Pyruvoyltetrahydropterin. 6-(1'-Hydroxy-2'-oxopropyl)-tetrahydropterin + NADP+ <=> 6-Pyruvoyltetrahydropterin + NADPH + H+ (R11763, EC 1.1.1.153, 1.1.1.213). Catalysed by sepiapterin reductase: SPR; aldo-keto reductase family 1 member C3: 103676234.
  Tetrahydrobiopterin <=> 7,8-Dihydrobiopterin. Tetrahydrobiopterin + NADP+ <=> 7,8-Dihydrobiopterin + NADPH + H+ (R11765, EC 1.5.1.3). Catalysed by dihydrofolate reductase: 103663014, DHFR.
  Naringenin <=> Naringenin 7-O-beta-D-glucoside. Naringenin 7-O-beta-D-glucoside + H2O <=> Naringenin + beta-D-Glucose (R13081, EC 3.2.1.21). Catalysed by beta-glucosidase: 103658444.
  N-Acetylneuraminate <=> N-Acetyl-D-mannosamine. N-Acetylneuraminate <=> N-Acetyl-D-mannosamine + Pyruvate (R01811, EC 4.1.3.3). Catalysed by N-acetylneuraminate lyase: NPL (103672418).
  Tyramine <=> 4-Hydroxyphenylacetaldehyde. Tyramine + H2O + Oxygen <=> 4-Hydroxyphenylacetaldehyde + Ammonia + Hydrogen peroxide (R02382, EC 1.4.3.21, 1.4.3.4). Catalysed by monoamine oxidase: MAOB, 103679200; primary-amine oxidase: AOC2, AOC3.
  Very-long-chain acyl-CoA <=> Very-long-chain trans-2,3-dehydroacyl-CoA. Very-long-chain acyl-CoA + NADP+ <=> Very-long-chain trans-2,3-dehydroacyl-CoA + NADPH + H+ (R10828, EC 1.3.1.93). Catalysed by very-long-chain enoyl-CoA reductase: TECR (103682180).
  1,3-Diaminopropane <=> 3-Aminopropanal. 1,3-Diaminopropane + Oxygen + H2O <=> 3-Aminopropanal + Ammonia + Hydrogen peroxide (R03139, EC 1.4.3.21). Catalysed by primary-amine oxidase: AOC2, AOC3.
  (S)-4-Hydroxymandelonitrile <=> Dhurrin. Dhurrin + H2O <=> (S)-4-Hydroxymandelonitrile + beta-D-Glucose (R10035, EC 3.2.1.21). Catalysed by beta-glucosidase: 103658444.
  Sphinganine <=> Sphinganine 1-phosphate. ATP + Sphinganine <=> ADP + Sphinganine 1-phosphate (R02976, EC 2.7.1.91). Catalysed by sphingosine kinase: SPHK2, SPHK1.
  Sphinganine 1-phosphate <=> Ethanolamine phosphate. Sphinganine 1-phosphate <=> Ethanolamine phosphate + Hexadecanal (R02464, EC 4.1.2.27). Catalysed by sphinganine-1-phosphate aldolase: SGPL1.
  Ethanolamine phosphate <=> Acetaldehyde. Ethanolamine phosphate + H2O <=> Acetaldehyde + Ammonia + Orthophosphate (R00748, EC 4.2.3.2). Catalysed by ethanolamine-phosphate phospho-lyase: ETNPPL (103661733).
  Sphinganine <=> Dihydroceramide. Dihydroceramide + H2O <=> Fatty acid + Sphinganine (R06518, EC 3.5.1.23). Catalysed by dihydroceramidase: ACER3 (103678067); acid ceramidase: ASAH1; neutral ceramidase: ASAH2.
  Sphinganine <=> Sphinganine 1-phosphate. Sphinganine 1-phosphate + H2O <=> Sphinganine + Orthophosphate (R06520, EC 3.1.3.4). Catalysed by phospholipid phosphatase: PLPP1, PLPP3, PLPP2; sphingosine-1-phosphate phosphatase 1: SGPP1 (121105228); sphingosine-1-phosphate phosphotase 2: SGPP2 (103662865).
  Phytosphingosine <=> Phytoceramide. Phytoceramide + H2O <=> Fatty acid + Phytosphingosine (R06528, EC 3.5.1.23). Catalysed by acid ceramidase: ASAH1; neutral ceramidase: ASAH2.
  N-Acylsphingosine <=> Ceramide 1-phosphate. ATP + N-Acylsphingosine <=> ADP + Ceramide 1-phosphate (R01495, EC 2.7.1.138). Catalysed by ceramide kinase: CERK (103674127).
  N-Acylsphingosine <=> Sphingosine. Acyl-CoA + Sphingosine <=> CoA + N-Acylsphingosine (R01496, EC 2.3.1.291, 2.3.1.297, 2.3.1.298, 2.3.1.299). Catalysed by sphingoid base N-stearoyltransferase: CERS1; sphingoid base N-palmitoyltransferase: CERS6, CERS5; very-long-chain ceramide synthase: CERS2, CERS4; very-long-chain ceramide synthase / ultra-long-chain ceramide synthase: CERS3.
  Sphingosine <=> Psychosine. UDP-alpha-D-galactose + Sphingosine <=> UDP + Psychosine (R01928, EC 2.4.1.47). Catalysed by ceramide galactosyltransferase: UGT8.
  Sphingosine <=> Sphingosine 1-phosphate. Sphingosine 1-phosphate + H2O <=> Sphingosine + Orthophosphate (R06521, EC 3.1.3.4). Catalysed by phospholipid phosphatase: PLPP1, PLPP3, PLPP2; sphingosine-1-phosphate phosphatase 1: SGPP1; sphingosine-1-phosphate phosphotase 2: SGPP2.
  Sphingosine <=> Psychosine. Psychosine + H2O <=> D-Galactose + Sphingosine (R13179, EC 3.2.1.46). Catalysed by galactosylceramidase: GALC (103670525).
  N-Acylsphingosine <=> Glucosylceramide. Glucosylceramide + H2O <=> D-Glucose + N-Acylsphingosine (R01498, EC 3.2.1.45). Catalysed by glucosylceramidase: GBA1 (103668373); non-lysosomal glucosylceramidase: GBA2 (103667086).
  N-Acylsphingosine <=> Sphingomyelin. Sphingomyelin + H2O <=> N-Acylsphingosine + Choline phosphate (R02541, EC 3.1.4.12). Catalysed by sphingomyelin phosphodiesterase: SMPD1 (103681411); sphingomyelin phosphodiesterase 2: SMPD2 (103677025); sphingomyelin phosphodiesterase 3: SMPD3 (103673629); sphingomyelin phosphodiesterase 4: SMPD4 (103669298); ectonucleotide pyrophosphatase/phosphodiesterase family member 7: ENPP7 (103665973), 103668821.
  N-Acylsphingosine <=> Galactosylceramide. Galactosylceramide + H2O <=> D-Galactose + N-Acylsphingosine (R03617, EC 3.2.1.46). Catalysed by galactosylceramidase: GALC.
  Galactosylceramide <=> GM4. Galactosylceramide + N-Acetylneuraminate <=> GM4 + H2O (R04018, EC 3.2.1.18). Catalysed by sialidase-1: NEU1 (103682291); sialidase-2/3/4: NEU4 (103662800), NEU2 (103662840), NEU3 (103678055).
  Galactosylceramide <=> Sulfatide. Sulfatide + H2O <=> Galactosylceramide + Sulfate (R04856, EC 3.1.6.8). Catalysed by arylsulfatase A: ARSA (103673995).
  N-Acylsphingosine <=> Ceramide 1-phosphate. Ceramide 1-phosphate + H2O <=> N-Acylsphingosine + Orthophosphate (R06522, EC 3.1.3.4). Catalysed by phospholipid phosphatase: PLPP1, PLPP3, PLPP2; sphingosine-1-phosphate phosphatase 1: SGPP1; sphingosine-1-phosphate phosphotase 2: SGPP2.
  N-Acylsphingosine <=> Sphingomyelin. N-Acylsphingosine + Phosphatidylcholine <=> Sphingomyelin + 1,2-Diacyl-sn-glycerol (R08969, EC 2.7.8.27). Catalysed by sphingomyelin synthase / ceramide phosphoethanolamine synthase / phosphatidylethanolamine phospholipase C: SGMS2 (103661724), SGMS1 (103661914).
  S-(Hydroxymethyl)glutathione <=> S-Formylglutathione. S-(Hydroxymethyl)glutathione + NAD+ <=> S-Formylglutathione + NADH + H+ (R06983, EC 1.1.1.284). Catalysed by S-(hydroxymethyl)glutathione dehydrogenase / alcohol dehydrogenase: ADH5.
  S-Formylglutathione <=> Formate. S-Formylglutathione + H2O <=> Formate + Glutathione (R00527, EC 3.1.2.12). Catalysed by S-formylglutathione hydrolase: ESD (103677592).
  (GlcNAc)2 (Man)5 (Asn)1 <=> (GlcNAc)3 (Man)5 (Asn)1. UDP-N-acetyl-D-glucosamine + G00012 <=> UDP + G00013 (R05983, EC 2.4.1.101). Catalysed by alpha-1,3-mannosyl-glycoprotein beta-1,2-N-acetylglucosaminyltransferase: 103656381, 103656382.
  (GalNAc)2 (GlcA)1 (S)2 <=> DWA-2. G12336 + H2O <=> DWA-2 + N-Acetylgalactosamine 4-sulfate (R07825, EC 3.2.1.35). Catalysed by hyaluronoglucosaminidase: HYAL2, HYAL3, HYAL1, HYAL4, SPAM1, 103676687.
  Molybdoenzyme molybdenum cofactor <=> Thio-molybdenum cofactor. Molybdoenzyme molybdenum cofactor + L-Cysteine + Reduced acceptor + H+ <=> Thio-molybdenum cofactor + L-Alanine + H2O + Acceptor (R11583, EC 2.8.1.9). Catalysed by molybdenum cofactor sulfurtransferase: MOCOS (103665067).
  Dopamine <=> 3,4-Dihydroxyphenylacetaldehyde. Dopamine + H2O + Oxygen <=> 3,4-Dihydroxyphenylacetaldehyde + Ammonia + Hydrogen peroxide (R04300, EC 1.4.3.21, 1.4.3.4). Catalysed by monoamine oxidase: MAOB, 103679200; primary-amine oxidase: AOC2, AOC3.
  Dopamine <=> 3-Methoxytyramine. S-Adenosyl-L-methionine + Dopamine <=> S-Adenosyl-L-homocysteine + 3-Methoxytyramine (R04301, EC 2.1.1.6). Catalysed by catechol O-methyltransferase: COMT (103669258), 103678017.
  3-Methoxytyramine <=> 3-Methoxy-4-hydroxyphenylacetaldehyde. 3-Methoxytyramine + H2O + Oxygen <=> 3-Methoxy-4-hydroxyphenylacetaldehyde + Hydrogen peroxide + Ammonia (R04890, EC 1.4.3.4). Catalysed by monoamine oxidase: MAOB, 103679200.
  3-Methoxy-4-hydroxyphenylacetaldehyde <=> Homovanillate. 3-Methoxy-4-hydroxyphenylacetaldehyde + NAD+ + H2O <=> Homovanillate + NADH + H+ (R04888, EC 1.2.1.5). Catalysed by aldehyde dehydrogenase (NAD(P)+): ALDH3A1, 103679525, ALDH3B1.
  Homovanillate <=> 3,4-Dihydroxyphenylacetate. S-Adenosyl-L-methionine + 3,4-Dihydroxyphenylacetate <=> S-Adenosyl-L-homocysteine + Homovanillate (R03304, EC 2.1.1.6). Catalysed by catechol O-methyltransferase: COMT, 103678017.
  3-Methoxy-4-hydroxyphenylacetaldehyde <=> Homovanillate. 3-Methoxy-4-hydroxyphenylacetaldehyde + NADP+ + H2O <=> Homovanillate + NADPH + H+ (R04889, EC 1.2.1.5). Catalysed by aldehyde dehydrogenase (NAD(P)+): ALDH3A1, 103679525, ALDH3B1.
  gamma-L-Glutamyl-L-cysteine <=> 5-Oxoproline + L-Cysteine (R02743, EC 4.3.2.9). Catalysed by gamma-glutamylcyclotransferase: GGCT (103658939).
  5-Oxoproline <=> L-Glutamate. ATP + 5-Oxoproline + 2 H2O <=> ADP + Orthophosphate + L-Glutamate (R00251, EC 3.5.2.9). Catalysed by 5-oxoprolinase (ATP-hydrolysing): 103656703.
  Propanoate <=> Propanoyl-CoA. ATP + Propanoate + CoA <=> AMP + Diphosphate + Propanoyl-CoA (R00925, EC 6.2.1.1, 6.2.1.17). Catalysed by acetyl-CoA synthetase: ACSS2, ACSS1; propionyl-CoA synthetase: ACSS3 (103680855).
  D-Tagatose 6-phosphate <=> D-Tagatose 1,6-bisphosphate. D-Tagatose 6-phosphate + ATP <=> D-Tagatose 1,6-bisphosphate + ADP (R03236, EC 2.7.1.11). Catalysed by 6-phosphofructokinase 1: PFKP, PFKM, PFKL.
  D-Tagatose 6-phosphate <=> D-Tagatose 1,6-bisphosphate. CTP + D-Tagatose 6-phosphate <=> CDP + D-Tagatose 1,6-bisphosphate (R03237, EC 2.7.1.11). Catalysed by 6-phosphofructokinase 1: PFKP, PFKM, PFKL.
  D-Tagatose 6-phosphate <=> D-Tagatose 1,6-bisphosphate. UTP + D-Tagatose 6-phosphate <=> UDP + D-Tagatose 1,6-bisphosphate (R03238, EC 2.7.1.11). Catalysed by 6-phosphofructokinase 1: PFKP, PFKM, PFKL.
  D-Tagatose 6-phosphate <=> D-Tagatose 1,6-bisphosphate. ITP + D-Tagatose 6-phosphate <=> IDP + D-Tagatose 1,6-bisphosphate (R03239, EC 2.7.1.11). Catalysed by 6-phosphofructokinase 1: PFKP, PFKM, PFKL.
  D-myo-Inositol 1,4,5-trisphosphate <=> 1D-myo-Inositol 1,4-bisphosphate. D-myo-Inositol 1,4,5-trisphosphate + H2O <=> 1D-myo-Inositol 1,4-bisphosphate + Orthophosphate (R03394, EC 3.1.3.56). Catalysed by inositol polyphosphate 5-phosphatase INPP5A: INPP5A; inositol polyphosphate 5-phosphatase INPP5J/K: INPP5K, INPP5J.
  1D-myo-Inositol 1,4-bisphosphate <=> myo-Inositol 4-phosphate. 1D-myo-Inositol 1,4-bisphosphate + H2O <=> myo-Inositol 4-phosphate + Orthophosphate (R03393, EC 3.1.3.57). Catalysed by inositol polyphosphate 1-phosphatase: INPP1.
  myo-Inositol 4-phosphate <=> myo-Inositol. myo-Inositol 4-phosphate + H2O <=> myo-Inositol + Orthophosphate (R01186, EC 3.1.3.25). Catalysed by myo-inositol-1(or 4)-monophosphatase: IMPA1, IMPA2.
  D-myo-Inositol 1,4,5-trisphosphate <=> 1D-myo-Inositol 1,3,4,5-tetrakisphosphate. 1D-myo-Inositol 1,3,4,5-tetrakisphosphate + H2O <=> D-myo-Inositol 1,4,5-trisphosphate + Orthophosphate (R03434, EC 3.1.3.62). Catalysed by multiple inositol-polyphosphate phosphatase / 2,3-bisphosphoglycerate 3-phosphatase: MINPP1.
  1D-myo-Inositol 1,3,4,5-tetrakisphosphate <=> 1D-myo-Inositol 1,3,4-trisphosphate. ATP + 1D-myo-Inositol 1,3,4-trisphosphate <=> ADP + 1D-myo-Inositol 1,3,4,5-tetrakisphosphate (R03428, EC 2.7.1.159). Catalysed by inositol-1,3,4-trisphosphate 5/6-kinase / inositol-tetrakisphosphate 1-kinase: ITPK1.
  D-myo-Inositol 1,4,5-trisphosphate <=> 1D-myo-Inositol 1,4,5,6-tetrakisphosphate. ATP + D-myo-Inositol 1,4,5-trisphosphate <=> ADP + 1D-myo-Inositol 1,4,5,6-tetrakisphosphate (R05800, EC 2.7.1.151). Catalysed by inositol-polyphosphate multikinase: IPMK.
  1D-myo-Inositol 1,4,5,6-tetrakisphosphate <=> 1D-myo-Inositol 1,3,4,5,6-pentakisphosphate. ATP + 1D-myo-Inositol 1,4,5,6-tetrakisphosphate <=> ADP + 1D-myo-Inositol 1,3,4,5,6-pentakisphosphate (R05801, EC 2.7.1.151). Catalysed by inositol-polyphosphate multikinase: IPMK.
  Putrescine <=> 4-Aminobutyraldehyde. Putrescine + Oxygen + H2O <=> 4-Aminobutyraldehyde + Ammonia + Hydrogen peroxide (R01151, EC 1.4.3.22). Catalysed by diamine oxidase: AOC1.
  4-Aminobutyraldehyde <=> 4-Aminobutanoate. 4-Aminobutyraldehyde + NADP+ + H2O <=> 4-Aminobutanoate + NADPH + H+ (R01986, EC 1.2.1.3). Catalysed by aldehyde dehydrogenase (NAD+): ALDH16A1, ALDH3A2, ALDH2, ALDH1B1; aldehyde dehydrogenase family 9 member A1: ALDH9A1; aldehyde dehydrogenase family 7 member A1: ALDH7A1.
  4-Aminobutyraldehyde <=> 4-Aminobutanoate. 4-Aminobutyraldehyde + NAD+ + H2O <=> 4-Aminobutanoate + NADH + H+ (R02549, EC 1.2.1.3). Catalysed by aldehyde dehydrogenase (NAD+): ALDH16A1, ALDH3A2, ALDH2, ALDH1B1; aldehyde dehydrogenase family 9 member A1: ALDH9A1; aldehyde dehydrogenase family 7 member A1: ALDH7A1.
  N-Methylputrescine <=> 1-Methylpyrrolinium. N-Methylputrescine + Oxygen + H+ <=> 1-Methylpyrrolinium + Hydrogen peroxide + Ammonia (R04027, EC 1.4.3.21). Catalysed by primary-amine oxidase: AOC2, AOC3.
  Putrescine <=> N-Acetylputrescine. Acetyl-CoA + Putrescine <=> CoA + N-Acetylputrescine (R01154, EC 2.3.1.57). Catalysed by diamine N-acetyltransferase: SAT2 (103660477), SAT1 (103668270).
  Spermidine <=> Spermine. S-Adenosylmethioninamine + Spermidine <=> 5'-Methylthioadenosine + Spermine (R02869, EC 2.5.1.22). Catalysed by spermine synthase: SMS (103668176).
  5-Hydroxy-L-tryptophan <=> 5-Hydroxy-N-formylkynurenine. 5-Hydroxy-L-tryptophan + Oxygen <=> 5-Hydroxy-N-formylkynurenine (R02702, EC 1.13.11.52). Catalysed by indoleamine 2,3-dioxygenase: IDO2, IDO1.
  5-Hydroxy-N-formylkynurenine <=> 5-Hydroxykynurenine. 5-Hydroxy-N-formylkynurenine + H2O <=> 5-Hydroxykynurenine + Formate (R04911, EC 3.5.1.9). Catalysed by arylformamidase: AFMID.
  L-Noradrenaline <=> 3,4-Dihydroxymandelaldehyde. L-Noradrenaline + H2O + Oxygen <=> 3,4-Dihydroxymandelaldehyde + Ammonia + Hydrogen peroxide (R02532, EC 1.4.3.4). Catalysed by monoamine oxidase: MAOB, 103679200.
  3,4-Dihydroxymandelaldehyde <=> L-Adrenaline. L-Adrenaline + H2O + Oxygen <=> 3,4-Dihydroxymandelaldehyde + Methylamine + Hydrogen peroxide (R02919, EC 1.4.3.4). Catalysed by monoamine oxidase: MAOB, 103679200.
  L-Adrenaline <=> L-Metanephrine. S-Adenosyl-L-methionine + L-Adrenaline <=> S-Adenosyl-L-homocysteine + L-Metanephrine (R02920, EC 2.1.1.6). Catalysed by catechol O-methyltransferase: COMT, 103678017.
  L-Metanephrine <=> 3-Methoxy-4-hydroxyphenylglycolaldehyde. L-Metanephrine + H2O + Oxygen <=> 3-Methoxy-4-hydroxyphenylglycolaldehyde + Hydrogen peroxide + Methylamine (R04894, EC 1.4.3.4). Catalysed by monoamine oxidase: MAOB, 103679200.
  3-Methoxy-4-hydroxyphenylglycolaldehyde <=> 3-Methoxy-4-hydroxymandelate. 3-Methoxy-4-hydroxyphenylglycolaldehyde + NAD+ + H2O <=> 3-Methoxy-4-hydroxymandelate + NADH + H+ (R04891, EC 1.2.1.5). Catalysed by aldehyde dehydrogenase (NAD(P)+): ALDH3A1, 103679525, ALDH3B1.
  3-Methoxy-4-hydroxyphenylglycolaldehyde <=> 3-Methoxy-4-hydroxymandelate. 3-Methoxy-4-hydroxyphenylglycolaldehyde + NADP+ + H2O <=> 3-Methoxy-4-hydroxymandelate + NADPH + H+ (R04892, EC 1.2.1.5). Catalysed by aldehyde dehydrogenase (NAD(P)+): ALDH3A1, 103679525, ALDH3B1.
  3,4-Dihydroxymandelaldehyde <=> 3,4-Dihydroxyphenylethyleneglycol. 3,4-Dihydroxyphenylethyleneglycol + NAD+ <=> 3,4-Dihydroxymandelaldehyde + NADH + H+ (R04880, EC 1.1.1.1). Catalysed by S-(hydroxymethyl)glutathione dehydrogenase / alcohol dehydrogenase: ADH5; alcohol dehydrogenase 1/7: 103677925; alcohol dehydrogenase 6: 103677923; alcohol dehydrogenase 4: ADH4.
